Nucleotide metabolism - Streptomyces venezuelae
KEGG pathway sve01232
Organism: Streptomyces venezuelae (Prokaryotes > Bacteria > Actinomycetota > Streptomyces)
Genes are placed on KEGG's reference pathway by orthology. The organism may not use every step.
Class: Pathway map

## Deoxyribonucleotide biosynthesis, ADP/GDP/CDP/UDP => dATP/dGTP/dCTP/dUTP (module M00053, complete in this genome)
Step 1: ADP => dADP. dADP + Thioredoxin disulfide + H2O <=> Thioredoxin + ADP (R02017, EC 1.17.4.1). Catalysed by ribonucleoside-diphosphate reductase alpha chain: SVEN_4877, SVEN_5482; ribonucleoside-diphosphate reductase beta chain: SVEN_4876.
Step 2: dADP <=> dATP. ATP + dADP <=> ADP + dATP (R01137, EC 2.7.4.6). Catalysed by nucleoside-diphosphate kinase: SVEN_2390.
Step 3: New starting compound: GDP => dGDP. dGDP + Thioredoxin disulfide + H2O <=> GDP + Thioredoxin (R02019, EC 1.17.4.1). Catalysed by ribonucleoside-diphosphate reductase alpha chain: SVEN_4877, SVEN_5482; ribonucleoside-diphosphate reductase beta chain: SVEN_4876.
Step 4: dGDP <=> dGTP. ATP + dGDP <=> ADP + dGTP (R01857, EC 2.7.4.6). Catalysed by nucleoside-diphosphate kinase: SVEN_2390.
Step 5: New starting compound: CDP => dCDP. dCDP + Thioredoxin disulfide + H2O <=> Thioredoxin + CDP (R02024, EC 1.17.4.1). Catalysed by ribonucleoside-diphosphate reductase alpha chain: SVEN_4877, SVEN_5482; ribonucleoside-diphosphate reductase beta chain: SVEN_4876.
Step 6: dCDP <=> dCTP. ATP + dCDP <=> ADP + dCTP (R02326, EC 2.7.4.6). Catalysed by nucleoside-diphosphate kinase: SVEN_2390.
Step 7: New starting compound: UDP <=> dUDP. dUDP + Thioredoxin disulfide + H2O <=> Thioredoxin + UDP (R02018, EC 1.17.4.1). Catalysed by ribonucleoside-diphosphate reductase alpha chain: SVEN_4877, SVEN_5482; ribonucleoside-diphosphate reductase beta chain: SVEN_4876.
Step 8: dUDP <=> dUTP. ATP + dUDP <=> ADP + dUTP (R02331, EC 2.7.4.6). Catalysed by nucleoside-diphosphate kinase: SVEN_2390.

## Pyrimidine deoxyribonucleotide biosynthesis, UDP => dTTP (module M00938, complete in this genome)
Step 1: UDP <=> dUDP. Reaction R02018 (SVEN_4877, SVEN_5482, SVEN_4876), as in step 7 of module M00053.
Step 2: dUDP <=> dUTP. Reaction R02331 (SVEN_2390), as in step 8 of module M00053.
Step 3: dUTP => dUMP. dUTP + H2O <=> dUMP + Diphosphate (R02100, EC 3.6.1.23). Catalysed by dUTP diphosphatase: SVEN_5542.
Step 4: dUMP => dTMP. 5,10-Methylenetetrahydrofolate + dUMP + NADPH + H+ <=> Tetrahydrofolate + dTMP + NADP+ (R06613, EC 2.1.1.148). Catalysed by thymidylate synthase (FAD): SVEN_5392.
Step 5: dTMP => dTDP. ATP + dTMP <=> ADP + dTDP (R02094, EC 2.7.4.9). Catalysed by dTMP kinase: SVEN_3308.
Step 6: dTDP <=> dTTP. ATP + dTDP <=> ADP + dTTP (R02093, EC 2.7.4.6). Catalysed by nucleoside-diphosphate kinase: SVEN_2390.

## Guanine ribonucleotide biosynthesis, IMP => GDP,GTP (module M00050, complete in this genome)
Step 1: IMP => Xanthosine 5'-phosphate. IMP + NAD+ + H2O <=> Xanthosine 5'-phosphate + NADH + H+ (R01130, EC 1.1.1.205). Catalysed by IMP dehydrogenase: SVEN_4455, SVEN_4456.
Step 2: Xanthosine 5'-phosphate => GMP. ATP + Xanthosine 5'-phosphate + Ammonia <=> AMP + Diphosphate + GMP (R01230, EC 6.3.5.2). Catalysed by GMP synthase (glutamine-hydrolysing): SVEN_4465. Alternatively: ATP + Xanthosine 5'-phosphate + L-Glutamine + H2O <=> AMP + Diphosphate + GMP + L-Glutamate (R01231, EC 6.3.5.2). Catalysed by GMP synthase (glutamine-hydrolysing): SVEN_4465.
Step 3: GMP <=> GDP. ATP + GMP <=> ADP + GDP (R00332, EC 2.7.4.8). Catalysed by guanylate kinase: SVEN_1079.
Step 4: GDP <=> GTP. ATP + GDP <=> ADP + GTP (R00330, EC 2.7.4.6). Catalysed by nucleoside-diphosphate kinase: SVEN_2390.

## Pyrimidine ribonucleotide biosynthesis, UMP => UDP/UTP,CDP/CTP (module M00052, complete in this genome)
Step 1: UMP <=> UDP. ATP + UMP <=> ADP + UDP (R00158, EC 2.7.4.22). Catalysed by uridylate kinase: SVEN_5305.
Step 2: UDP <=> UTP. ATP + UDP <=> ADP + UTP (R00156, EC 2.7.4.6). Catalysed by nucleoside-diphosphate kinase: SVEN_2390.
Step 3: UTP => CTP. ATP + UTP + Ammonia <=> ADP + Orthophosphate + CTP (R00571, EC 6.3.4.2). Catalysed by CTP synthase: SVEN_1410. Alternatively: ATP + UTP + L-Glutamine + H2O <=> ADP + Orthophosphate + CTP + L-Glutamate (R00573, EC 6.3.4.2). Catalysed by CTP synthase: SVEN_1410.
Step 4: CTP <=> CDP. ATP + CDP <=> ADP + CTP (R00570, EC 2.7.4.6). Catalysed by nucleoside-diphosphate kinase: SVEN_2390.

## Adenine ribonucleotide degradation, AMP => Urate (module M00958, complete in this genome)
Step 1: AMP => IMP. Reaction R00181. No gene is listed for this step.
Step 2: IMP => Inosine. IMP + H2O <=> Inosine + Orthophosphate (R01126, EC 3.1.3.5). Catalysed by 5'-nucleotidase: SVEN_3909; 5'-nucleotidase: SVEN_2617; 5'-nucleotidase / UDP-sugar diphosphatase: SVEN_6064.
Step 3: From the substrate of step 1: AMP => Adenosine. AMP + H2O <=> Adenosine + Orthophosphate (R00183, EC 3.1.3.5). Catalysed by 5'-nucleotidase: SVEN_3909; 5'-nucleotidase: SVEN_2617; 5'-nucleotidase / UDP-sugar diphosphatase: SVEN_6064.
Step 4: Adenosine => Inosine. Adenosine + H2O <=> Inosine + Ammonia (R01560, EC 3.5.4.4). Catalysed by adenosine deaminase: SVEN_4336, SVEN_4568, SVEN_6325; purine-nucleoside/S-methyl-5'-thioadenosine phosphorylase / adenosine deaminase: SVEN_1736.
Step 5: Inosine <=> Hypoxanthine. Inosine + Orthophosphate <=> Hypoxanthine + alpha-D-Ribose 1-phosphate (R01863, EC 2.4.2.1). Catalysed by purine-nucleoside phosphorylase: SVEN_4586; purine-nucleoside/S-methyl-5'-thioadenosine phosphorylase / adenosine deaminase: SVEN_1736.
Step 6: Hypoxanthine => Xanthine. Hypoxanthine + NAD+ + H2O <=> Xanthine + NADH + H+ (R01768, EC 1.17.1.4). Catalysed by xanthine dehydrogenase YagR molybdenum-binding subunit: SVEN_6844; xanthine dehydrogenase YagS FAD-binding subunit: SVEN_6843; xanthine dehydrogenase YagT iron-sulfur-binding subunit: SVEN_6842.
Step 7: Xanthine => Urate. Xanthine + NAD+ + H2O <=> Urate + NADH + H+ (R02103, EC 1.17.1.4). Catalysed by xanthine dehydrogenase YagR molybdenum-binding subunit: SVEN_6844; xanthine dehydrogenase YagS FAD-binding subunit: SVEN_6843; xanthine dehydrogenase YagT iron-sulfur-binding subunit: SVEN_6842.

## Adenine ribonucleotide biosynthesis, IMP => ADP,ATP (module M00049, complete in this genome)
Step 1: IMP => N6-(1,2-Dicarboxyethyl)-AMP. GTP + IMP + L-Aspartate <=> GDP + Orthophosphate + N6-(1,2-Dicarboxyethyl)-AMP (R01135, EC 6.3.4.4). Catalysed by adenylosuccinate synthase: SVEN_3394.
Step 2: N6-(1,2-Dicarboxyethyl)-AMP => AMP. N6-(1,2-Dicarboxyethyl)-AMP <=> Fumarate + AMP (R01083, EC 4.3.2.2). Catalysed by adenylosuccinate lyase: SVEN_0853.
Step 3: AMP <=> ADP. ATP + AMP <=> 2 ADP (R00127, EC 2.7.4.3). Catalysed by adenylate kinase: SVEN_4400.
Step 4: ADP <=> ATP. ATP + NDP <=> ADP + Nucleoside triphosphate (R00331, EC 2.7.4.6). Catalysed by nucleoside-diphosphate kinase: SVEN_2390.

## Guanine ribonucleotide degradation, GMP => Urate (module M00959, partly present)
Step 1: GMP => Guanosine. GMP + H2O <=> Guanosine + Orthophosphate (R01227, EC 3.1.3.5). Catalysed by 5'-nucleotidase: SVEN_3909; 5'-nucleotidase: SVEN_2617; 5'-nucleotidase / UDP-sugar diphosphatase: SVEN_6064.
Step 2: Guanosine <=> Guanine. Guanosine + Orthophosphate <=> Guanine + alpha-D-Ribose 1-phosphate (R02147, EC 2.4.2.1). Catalysed by purine-nucleoside phosphorylase: SVEN_4586; purine-nucleoside/S-methyl-5'-thioadenosine phosphorylase / adenosine deaminase: SVEN_1736.
Step 3: Guanine => Xanthine. Reaction R01676. No gene is listed for this step.
Step 4: Xanthine => Urate. Reaction R02103 (SVEN_6844, SVEN_6843, SVEN_6842), as in step 7 of module M00958.

## Further reactions
  Adenine <=> AMP. AMP + Diphosphate <=> Adenine + 5-Phospho-alpha-D-ribose 1-diphosphate (R00190, EC 2.4.2.7). Catalysed by adenine phosphoribosyltransferase: SVEN_1114.
  Adenine => Hypoxanthine. Adenine + H2O <=> Hypoxanthine + Ammonia (R01244, EC 3.5.4.2). Catalysed by adenine deaminase: SVEN_2326.
  Hypoxanthine => IMP. IMP + Diphosphate <=> Hypoxanthine + 5-Phospho-alpha-D-ribose 1-diphosphate (R01132, EC 2.4.2.8). Catalysed by hypoxanthine phosphoribosyltransferase: SVEN_3257.
  GMP => IMP. IMP + Ammonia + NADP+ <=> GMP + NADPH + H+ (R01134, EC 1.7.1.7). Catalysed by GMP reductase: SVEN_1057.
  dGTP => Deoxyguanosine. dGTP + H2O <=> Deoxyguanosine + Triphosphate (R01856, EC 3.1.5.1). Catalysed by dGTPase: SVEN_2258.
  dGMP => Deoxyguanosine. dGMP + H2O <=> Deoxyguanosine + Orthophosphate (R01968, EC 3.1.3.5). Catalysed by 5'-nucleotidase: SVEN_3909; 5'-nucleotidase: SVEN_2617; 5'-nucleotidase / UDP-sugar diphosphatase: SVEN_6064.
  Deoxyguanosine <=> Guanine. Deoxyguanosine + Orthophosphate <=> Guanine + 2-Deoxy-D-ribose 1-phosphate (R01969, EC 2.4.2.1). Catalysed by purine-nucleoside phosphorylase: SVEN_4586.
  Guanine => GMP. GMP + Diphosphate <=> Guanine + 5-Phospho-alpha-D-ribose 1-diphosphate (R01229, EC 2.4.2.8). Catalysed by hypoxanthine phosphoribosyltransferase: SVEN_3257.
  dGMP <=> dGDP. ATP + dGMP <=> ADP + dGDP (R02090, EC 2.7.4.8). Catalysed by guanylate kinase: SVEN_1079.
  Cytosine => Uracil. Cytosine + H2O <=> Uracil + Ammonia (R00974, EC 3.5.4.1). Catalysed by cytosine/creatinine deaminase: SVEN_4327; cytosine/creatinine deaminase: SVEN_3135.
  Uracil => UMP. UMP + Diphosphate <=> Uracil + 5-Phospho-alpha-D-ribose 1-diphosphate (R00966, EC 2.4.2.9). Catalysed by uracil phosphoribosyltransferase: SVEN_3792; pyrimidine operon attenuation protein / uracil phosphoribosyltransferase: SVEN_1088.
  UMP => Uridine. UMP + H2O <=> Uridine + Orthophosphate (R00963, EC 3.1.3.5). Catalysed by 5'-nucleotidase: SVEN_3909; 5'-nucleotidase: SVEN_2617; 5'-nucleotidase / UDP-sugar diphosphatase: SVEN_6064.
  CMP => Cytidine. CMP + H2O <=> Cytidine + Orthophosphate (R00511, EC 3.1.3.5). Catalysed by 5'-nucleotidase: SVEN_3909; 5'-nucleotidase: SVEN_2617; 5'-nucleotidase / UDP-sugar diphosphatase: SVEN_6064.
  CMP <=> CDP. ATP + CMP <=> ADP + CDP (R00512, EC 2.7.4.25). Catalysed by CMP/dCMP kinase: SVEN_1390.
  Cytidine => Uridine. Cytidine + H2O <=> Uridine + Ammonia (R01878, EC 3.5.4.5). Catalysed by cytidine deaminase: SVEN_4557.
  dUMP => dUDP. ATP + dUMP <=> ADP + dUDP (R02098, EC 2.7.4.9). Catalysed by dTMP kinase: SVEN_3308.
  dUMP => Deoxyuridine. dUMP + H2O <=> Deoxyuridine + Orthophosphate (R02102, EC 3.1.3.5). Catalysed by 5'-nucleotidase: SVEN_3909; 5'-nucleotidase: SVEN_2617; 5'-nucleotidase / UDP-sugar diphosphatase: SVEN_6064.
  Deoxyuridine => dUMP. ATP + Deoxyuridine <=> ADP + dUMP (R02099, EC 2.7.1.21). Catalysed by thymidine kinase: SVEN_5520.
  dCMP => Deoxycytidine. dCMP + H2O <=> Deoxycytidine + Orthophosphate (R01664, EC 3.1.3.5). Catalysed by 5'-nucleotidase: SVEN_3909; 5'-nucleotidase: SVEN_2617; 5'-nucleotidase / UDP-sugar diphosphatase: SVEN_6064.
  dCMP <=> dCDP. ATP + dCMP <=> ADP + dCDP (R01665, EC 2.7.4.25). Catalysed by CMP/dCMP kinase: SVEN_1390.
  Deoxycytidine => Deoxyuridine. Deoxycytidine + H2O <=> Deoxyuridine + Ammonia (R02485, EC 3.5.4.5). Catalysed by cytidine deaminase: SVEN_4557.
  dCTP => dUTP. dCTP + H2O <=> dUTP + Ammonia (R02325, EC 3.5.4.13). Catalysed by dCTP deaminase: SVEN_3439, SVEN_6062, SVEN_6063.
  dTMP => Thymidine. dTMP + H2O <=> Thymidine + Orthophosphate (R01569, EC 3.1.3.5). Catalysed by 5'-nucleotidase: SVEN_3909; 5'-nucleotidase: SVEN_2617; 5'-nucleotidase / UDP-sugar diphosphatase: SVEN_6064.
  Thymidine => dTMP. ATP + Thymidine <=> ADP + dTMP (R01567, EC 2.7.1.21). Catalysed by thymidine kinase: SVEN_5520.
  Thymidine <=> Thymine. Thymidine + Orthophosphate <=> Thymine + 2-Deoxy-D-ribose 1-phosphate (R01570, EC 2.4.2.4). Catalysed by thymidine phosphorylase: SVEN_4558.
  dTTP => dTMP. dTTP + H2O <=> dTMP + Diphosphate (R11323, EC 3.6.1.-). Catalysed by nucleoside triphosphate pyrophosphatase: SVEN_4593.
  Adenosine <=> AMP. ATP + Adenosine <=> ADP + AMP (R00185, EC 2.7.1.20). Catalysed by adenosine kinase: SVEN_1816, SVEN_4081.
  Adenosine <=> Adenine. Adenosine + Orthophosphate <=> Adenine + alpha-D-Ribose 1-phosphate (R01561, EC 2.4.2.1). Catalysed by purine-nucleoside phosphorylase: SVEN_4586; purine-nucleoside/S-methyl-5'-thioadenosine phosphorylase / adenosine deaminase: SVEN_1736.
  Xanthine => Xanthosine 5'-phosphate. Xanthosine 5'-phosphate + Diphosphate <=> Xanthine + 5-Phospho-alpha-D-ribose 1-diphosphate (R02142, EC 2.4.2.8). Catalysed by hypoxanthine phosphoribosyltransferase: SVEN_3257.
  Xanthosine 5'-phosphate => Xanthosine. Xanthosine 5'-phosphate + H2O <=> Xanthosine + Orthophosphate (R02719, EC 3.1.3.5). Catalysed by 5'-nucleotidase: SVEN_3909; 5'-nucleotidase: SVEN_2617; 5'-nucleotidase / UDP-sugar diphosphatase: SVEN_6064.
  Xanthosine <=> Xanthine. Xanthosine + Orthophosphate <=> Xanthine + alpha-D-Ribose 1-phosphate (R02297, EC 2.4.2.1). Catalysed by purine-nucleoside phosphorylase: SVEN_4586.
  UTP => UMP. UTP + H2O <=> UMP + Diphosphate (R00662, EC 3.6.1.-). Catalysed by nucleoside triphosphate pyrophosphatase: SVEN_4593.
  CTP => CMP. CTP + H2O <=> CMP + Diphosphate (R00515, EC 3.6.1.-). Catalysed by nucleoside triphosphate pyrophosphatase: SVEN_4593.
  XTP => Xanthosine 5'-phosphate. XTP + H2O <=> Xanthosine 5'-phosphate + Diphosphate (R02720, EC 3.6.1.66). Catalysed by XTP/dITP diphosphohydrolase: SVEN_2654.
  dIDP <=> dITP. ATP + dIDP <=> ADP + dITP (R03530, EC 2.7.4.6). Catalysed by nucleoside-diphosphate kinase: SVEN_2390.
  dITP => 2'-Deoxyinosine 5'-phosphate. dITP + H2O <=> 2'-Deoxyinosine 5'-phosphate + Diphosphate (R03531, EC 3.6.1.66). Catalysed by XTP/dITP diphosphohydrolase: SVEN_2654.
  2'-Deoxyinosine 5'-phosphate => Deoxyinosine. 2'-Deoxyinosine 5'-phosphate + H2O <=> Deoxyinosine + Orthophosphate (R12958, EC 3.1.3.5). Catalysed by 5'-nucleotidase: SVEN_3909; 5'-nucleotidase: SVEN_2617; 5'-nucleotidase / UDP-sugar diphosphatase: SVEN_6064.
  Deoxyinosine <=> Hypoxanthine. Deoxyinosine + Orthophosphate <=> Hypoxanthine + 2-Deoxy-D-ribose 1-phosphate (R02748, EC 2.4.2.1). Catalysed by purine-nucleoside phosphorylase: SVEN_4586.
  IDP <=> ITP. ATP + IDP <=> ADP + ITP (R00722, EC 2.7.4.6). Catalysed by nucleoside-diphosphate kinase: SVEN_2390.
  dAMP <=> dADP. ATP + dAMP <=> ADP + dADP (R01547, EC 2.7.4.3). Catalysed by adenylate kinase: SVEN_4400.
  dAMP => Deoxyadenosine. dAMP + H2O <=> Deoxyadenosine + Orthophosphate (R02088, EC 3.1.3.5). Catalysed by 5'-nucleotidase: SVEN_3909; 5'-nucleotidase: SVEN_2617; 5'-nucleotidase / UDP-sugar diphosphatase: SVEN_6064.
  Deoxyadenosine => Deoxyinosine. Deoxyadenosine + H2O <=> Deoxyinosine + Ammonia (R02556, EC 3.5.4.4). Catalysed by adenosine deaminase: SVEN_4336, SVEN_4568, SVEN_6325.
  Deoxyadenosine <=> Adenine. Deoxyadenosine + Orthophosphate <=> Adenine + 2-Deoxy-D-ribose 1-phosphate (R02557, EC 2.4.2.1). Catalysed by purine-nucleoside phosphorylase: SVEN_4586.

## Modules complete in this genome
  Adenine ribonucleotide biosynthesis, IMP => ADP,ATP (M00049)
  Guanine ribonucleotide biosynthesis, IMP => GDP,GTP (M00050)
  Pyrimidine ribonucleotide biosynthesis, UMP => UDP/UTP,CDP/CTP (M00052)
  Deoxyribonucleotide biosynthesis, ADP/GDP/CDP/UDP => dATP/dGTP/dCTP/dUTP (M00053)
  Pyrimidine deoxyribonucleotide biosynthesis, UDP => dTTP (M00938)
  Adenine ribonucleotide degradation, AMP => Urate (M00958)
